A KEGG organism pathway
Organism: Spirochaeta africana (Prokaryotes > Bacteria > Spirochaetota > Spirochaeta)
Genes are placed on KEGG's reference pathway by orthology. The organism may not use every step.

Reaction sequence 1:
(1) alpha-D-Glucose => alpha-D-Glucose 6-phosphate. ATP + alpha-D-Glucose <=> ADP + alpha-D-Glucose 6-phosphate (R01786, EC 2.7.1.2). Catalysed by glucokinase: Spiaf_1278; glucokinase: Spiaf_2818.
(2) alpha-D-Glucose 6-phosphate <=> D-Fructose 6-phosphate (R13199, EC 5.3.1.9). Catalysed by glucose-6-phosphate isomerase: Spiaf_0190.
(3) D-Fructose 6-phosphate => D-Fructose 1,6-bisphosphate. ATP + D-Fructose 6-phosphate <=> ADP + D-Fructose 1,6-bisphosphate (R00756, EC 2.7.1.11). Catalysed by 6-phosphofructokinase 1: Spiaf_2436; ATP-dependent phosphofructokinase / diphosphate-dependent phosphofructokinase: Spiaf_0482.
(4) D-Fructose 1,6-bisphosphate <=> Glycerone phosphate + D-Glyceraldehyde 3-phosphate (R01068, EC 4.1.2.13). Catalysed by fructose-bisphosphate aldolase, class II: Spiaf_0622.
(5) Glycerone phosphate <=> D-Glyceraldehyde 3-phosphate. D-Glyceraldehyde 3-phosphate <=> Glycerone phosphate (R01015, EC 5.3.1.1). Catalysed by triosephosphate isomerase (TIM): Spiaf_1631.
(6) D-Glyceraldehyde 3-phosphate <=> 3-Phospho-D-glyceroyl phosphate. D-Glyceraldehyde 3-phosphate + Orthophosphate + NAD+ <=> 3-Phospho-D-glyceroyl phosphate + NADH + H+ (R01061, EC 1.2.1.12). Catalysed by glyceraldehyde 3-phosphate dehydrogenase (phosphorylating): Spiaf_1633.
(7) 3-Phospho-D-glyceroyl phosphate <=> 3-Phospho-D-glycerate. ATP + 3-Phospho-D-glycerate <=> ADP + 3-Phospho-D-glyceroyl phosphate (R01512, EC 2.7.2.3). Catalysed by phosphoglycerate kinase: Spiaf_1632.
(8) 3-Phospho-D-glycerate <=> 2-Phospho-D-glycerate. 2-Phospho-D-glycerate <=> 3-Phospho-D-glycerate (R01518, EC 5.4.2.11, 5.4.2.12). Catalysed by 2,3-bisphosphoglycerate-dependent phosphoglycerate mutase: Spiaf_1156; 2,3-bisphosphoglycerate-independent phosphoglycerate mutase: Spiaf_0526.
(9) 2-Phospho-D-glycerate <=> Phosphoenolpyruvate. 2-Phospho-D-glycerate <=> Phosphoenolpyruvate + H2O (R00658, EC 4.2.1.11). Catalysed by enolase 1/2/3: Spiaf_0670.
(10) Phosphoenolpyruvate => Pyruvate. ATP + Pyruvate <=> ADP + Phosphoenolpyruvate (R00200, EC 2.7.1.40). Catalysed by pyruvate kinase: Spiaf_2001.

Reaction sequence 2:
(1) beta-D-Glucose 6-phosphate => D-Glucono-1,5-lactone 6-phosphate. beta-D-Glucose 6-phosphate + NADP+ <=> D-Glucono-1,5-lactone 6-phosphate + NADPH + H+ (R02736, EC 1.1.1.363, 1.1.1.49). Catalysed by glucose-6-phosphate 1-dehydrogenase: Spiaf_0198. Alternatively: beta-D-Glucose 6-phosphate + NAD+ <=> D-Glucono-1,5-lactone 6-phosphate + NADH + H+ (R10907, EC 1.1.1.363). Catalysed by glucose-6-phosphate 1-dehydrogenase: Spiaf_0198.
(2) D-Glucono-1,5-lactone 6-phosphate => 6-Phospho-D-gluconate. D-Glucono-1,5-lactone 6-phosphate + H2O <=> 6-Phospho-D-gluconate (R02035, EC 3.1.1.31). Catalysed by 6-phosphogluconolactonase: Spiaf_0295.
(3) 6-Phospho-D-gluconate => D-Ribulose 5-phosphate. 6-Phospho-D-gluconate + NADP+ <=> D-Ribulose 5-phosphate + CO2 + NADPH + H+ (R01528, EC 1.1.1.44). Catalysed by 6-phosphogluconate dehydrogenase: Spiaf_1268. Alternatively: 6-Phospho-D-gluconate + NAD+ <=> D-Ribulose 5-phosphate + CO2 + NADH + H+ (R10221, EC 1.1.1.343). Catalysed by 6-phosphogluconate dehydrogenase: Spiaf_1268.

Reaction sequence 3:
(1) 3-Phospho-D-glycerate => 3-Phosphonooxypyruvate. 3-Phospho-D-glycerate + NAD+ <=> 3-Phosphonooxypyruvate + NADH + H+ (R01513, EC 1.1.1.95). Catalysed by D-3-phosphoglycerate dehydrogenase / 2-oxoglutarate reductase: Spiaf_2706.
(2) 3-Phosphonooxypyruvate => O-Phospho-L-serine. O-Phospho-L-serine + 2-Oxoglutarate <=> 3-Phosphonooxypyruvate + L-Glutamate (R04173, EC 2.6.1.52). Catalysed by phosphoserine aminotransferase: Spiaf_2701.
(3) O-Phospho-L-serine => L-Serine. O-Phospho-L-serine + H2O <=> L-Serine + Orthophosphate (R00582, EC 3.1.3.3). Catalysed by phosphoserine phosphatase: Spiaf_1783; phosphoserine / homoserine phosphotransferase: Spiaf_2654; phosphoserine phosphatase: Spiaf_2755.

Reaction sequence 4:
(1) Oxaloacetate + Acetyl-CoA <=> Citrate. Citrate + CoA <=> Acetyl-CoA + H2O + Oxaloacetate (R00351, EC 2.3.3.1). Catalysed by citrate synthase: Spiaf_2703.
(2) Citrate => Isocitrate. Citrate <=> cis-Aconitate + H2O (R01325, EC 4.2.1.3). Catalysed by aconitate hydratase: Spiaf_1738. Then: Isocitrate <=> cis-Aconitate + H2O (R01900, EC 4.2.1.3). Catalysed by aconitate hydratase: Spiaf_1738. Alternatively: Citrate <=> Isocitrate (R01324, EC 4.2.1.3). Catalysed by aconitate hydratase: Spiaf_1738.
(3) Isocitrate => 2-Oxoglutarate. Isocitrate + NADP+ <=> Oxalosuccinate + NADPH + H+ (R01899, EC 1.1.1.42). Catalysed by isocitrate dehydrogenase: Spiaf_1226. Then: Oxalosuccinate <=> 2-Oxoglutarate + CO2 (R00268, EC 1.1.1.42). Catalysed by isocitrate dehydrogenase: Spiaf_1226. Alternatively: Isocitrate + NADP+ <=> 2-Oxoglutarate + CO2 + NADPH + H+ (R00267, EC 1.1.1.42). Catalysed by isocitrate dehydrogenase: Spiaf_1226.

Reaction sequence 5:
(1) Pyruvate + Thiamin diphosphate => 2-(alpha-Hydroxyethyl)thiamine diphosphate. Pyruvate + Thiamin diphosphate <=> 2-(alpha-Hydroxyethyl)thiamine diphosphate + CO2 (R00014, EC 1.2.4.1). Catalysed by pyruvate dehydrogenase E1 component subunit alpha: Spiaf_1803; pyruvate dehydrogenase E1 component subunit beta: Spiaf_1802.
(2) 2-(alpha-Hydroxyethyl)thiamine diphosphate + Enzyme N6-(lipoyl)lysine <=> [Dihydrolipoyllysine-residue acetyltransferase] S-acetyldihydrolipoyllysine + Thiamin diphosphate (R03270, EC 1.2.4.1). Catalysed by pyruvate dehydrogenase E1 component subunit alpha: Spiaf_1803; pyruvate dehydrogenase E1 component subunit beta: Spiaf_1802.
(3) [Dihydrolipoyllysine-residue acetyltransferase] S-acetyldihydrolipoyllysine => Acetyl-CoA + Enzyme N6-(dihydrolipoyl)lysine. Acetyl-CoA + Enzyme N6-(dihydrolipoyl)lysine <=> CoA + [Dihydrolipoyllysine-residue acetyltransferase] S-acetyldihydrolipoyllysine (R02569, EC 2.3.1.12). Catalysed by pyruvate dehydrogenase E2 component (dihydrolipoyllysine-residue acetyltransferase): Spiaf_1801.
  Alternative to steps 1-3: Pyruvate => Acetyl-CoA. Pyruvate + CoA + NAD+ <=> Acetyl-CoA + CO2 + NADH + H+ (R00209, EC 1.2.1.104). Catalysed by pyruvate dehydrogenase E1 component subunit alpha: Spiaf_1803; pyruvate dehydrogenase E1 component subunit beta: Spiaf_1802; dihydrolipoyl dehydrogenase: Spiaf_0773, Spiaf_1800; pyruvate dehydrogenase E2 component (dihydrolipoyllysine-residue acetyltransferase): Spiaf_1801. Alternatively: 2 Reduced ferredoxin + Acetyl-CoA + CO2 + 2 H+ <=> 2 Oxidized ferredoxin + Pyruvate + CoA (R01196, EC 1.2.7.1). Catalysed by pyruvate-ferredoxin/flavodoxin oxidoreductase: Spiaf_0538. Alternatively: Pyruvate + CoA + Oxidized flavodoxin <=> Acetyl-CoA + CO2 + Reduced flavodoxin (R10866, EC 1.2.8.1). Catalysed by pyruvate-ferredoxin/flavodoxin oxidoreductase: Spiaf_0538.
(4) Enzyme N6-(dihydrolipoyl)lysine => Enzyme N6-(lipoyl)lysine. Enzyme N6-(dihydrolipoyl)lysine + NAD+ <=> Enzyme N6-(lipoyl)lysine + NADH + H+ (R07618, EC 1.8.1.4). Catalysed by dihydrolipoyl dehydrogenase: Spiaf_0773, Spiaf_1800.

Reaction sequence 6:
(1) L-Serine => O-Acetyl-L-serine. L-Serine + Acetyl-CoA <=> O-Acetyl-L-serine + CoA (R00586, EC 2.3.1.30). Catalysed by serine O-acetyltransferase: Spiaf_0212.
(2) O-Acetyl-L-serine + Hydrogen sulfide => L-Cysteine. O-Acetyl-L-serine + Hydrogen sulfide <=> L-Cysteine + Acetate (R00897, EC 2.5.1.47). Catalysed by cysteine synthase: Spiaf_2045.

Reaction sequence 7:
(1) Acetyl-CoA <=> Acetyl phosphate. Acetyl-CoA + Orthophosphate <=> CoA + Acetyl phosphate (R00230, EC 2.3.1.8). Catalysed by phosphate acetyltransferase: Spiaf_2203.
(2) Acetyl phosphate <=> Acetate. ATP + Acetate <=> ADP + Acetyl phosphate (R00315, EC 2.7.2.1). Catalysed by acetate kinase: Spiaf_1162, Spiaf_2497.

Reaction sequence 8:
(1) (S)-Malate <=> Pyruvate + CO2. (S)-Malate + NADP+ <=> Pyruvate + CO2 + NADPH + H+ (R00216, EC 1.1.1.40). Catalysed by malate dehydrogenase (oxaloacetate-decarboxylating)(NADP+): Spiaf_0825.
(2) Pyruvate => Phosphoenolpyruvate. ATP + Pyruvate + Orthophosphate <=> AMP + Phosphoenolpyruvate + Diphosphate (R00206, EC 2.7.9.1). Catalysed by pyruvate, orthophosphate dikinase: Spiaf_0166.

Reaction sequence 9 (genes listed for only part of it):
(1) beta-D-Glucose 6-phosphate => D-Glucono-1,5-lactone 6-phosphate. Reaction R02736 (Spiaf_0198), as in step 1 of reaction sequence 2. Alternatively: Reaction R10907 (Spiaf_0198), as in step 1 of reaction sequence 2.
(2) D-Glucono-1,5-lactone 6-phosphate => 6-Phospho-D-gluconate. Reaction R02035 (Spiaf_0295), as in step 2 of reaction sequence 2.
(3) 6-Phospho-D-gluconate => D-Ribulose 5-phosphate. Reaction R01528 (Spiaf_1268), as in step 3 of reaction sequence 2. Alternatively: Reaction R10221 (Spiaf_1268), as in step 3 of reaction sequence 2.
(4) D-Ribulose 5-phosphate <=> D-Xylulose 5-phosphate (R01529, EC 5.1.3.1). Catalysed by ribulose-phosphate 3-epimerase: Spiaf_1526.
(5) From the product of step 3: D-Ribulose 5-phosphate <=> D-Ribose 5-phosphate. D-Ribose 5-phosphate <=> D-Ribulose 5-phosphate (R01056, EC 5.3.1.6). Catalysed by ribose 5-phosphate isomerase A: Spiaf_0457; ribose 5-phosphate isomerase B: Spiaf_0128.
(6) D-Ribose 5-phosphate + D-Xylulose 5-phosphate <=> Sedoheptulose 7-phosphate + D-Glyceraldehyde 3-phosphate. Sedoheptulose 7-phosphate + D-Glyceraldehyde 3-phosphate <=> D-Ribose 5-phosphate + D-Xylulose 5-phosphate (R01641, EC 2.2.1.1). Catalysed by transketolase: Spiaf_0126, Spiaf_0127, Spiaf_2756.
(7) Sedoheptulose 7-phosphate + D-Glyceraldehyde 3-phosphate <=> D-Erythrose 4-phosphate + D-Fructose 6-phosphate. Reaction R08575. No gene is listed for this step.
(8) D-Erythrose 4-phosphate + D-Xylulose 5-phosphate <=> D-Fructose 6-phosphate + D-Glyceraldehyde 3-phosphate. D-Fructose 6-phosphate + D-Glyceraldehyde 3-phosphate <=> D-Erythrose 4-phosphate + D-Xylulose 5-phosphate (R01067, EC 2.2.1.1). Catalysed by transketolase: Spiaf_0126, Spiaf_0127, Spiaf_2756.
(9) D-Fructose 6-phosphate <=> alpha-D-Glucose 6-phosphate. Reaction R13199 (Spiaf_0190), as in step 2 of reaction sequence 1.
(10) alpha-D-Glucose 6-phosphate <=> beta-D-Glucose 6-phosphate (R02739, EC 5.3.1.9). Catalysed by glucose-6-phosphate isomerase: Spiaf_0190.

Reaction sequence 10 (genes listed for only part of it):
(1) Acetyl-CoA <=> Pyruvate. Reaction R01196 (Spiaf_0538), as in the alternative to steps 1-3 of reaction sequence 5. Alternatively: Reaction R10866 (Spiaf_0538), as in the alternative to steps 1-3 of reaction sequence 5.
(2) Pyruvate => Phosphoenolpyruvate. ATP + Pyruvate + H2O <=> AMP + Phosphoenolpyruvate + Orthophosphate (R00199, EC 2.7.9.2). Catalysed by pyruvate, water dikinase: Spiaf_2157. Alternatively: Reaction R00206 (Spiaf_0166), as in step 2 of reaction sequence 8.
(3) Phosphoenolpyruvate => Oxaloacetate. Orthophosphate + Oxaloacetate <=> H2O + Phosphoenolpyruvate + CO2 (R00345, EC 4.1.1.31). Catalysed by phosphoenolpyruvate carboxylase: Spiaf_0824.
(4) Oxaloacetate <=> (S)-Malate. Reaction R00342. No gene is listed for this step.
(5) (S)-Malate <=> Fumarate. (S)-Malate <=> Fumarate + H2O (R01082, EC 4.2.1.2). Catalysed by fumarate hydratase, class II: Spiaf_1812.
(6) Fumarate <=> Succinate. Reaction R02164 or R00402. No gene is listed for this step.
(7) Succinate <=> Succinyl-CoA. ATP + Succinate + CoA <=> ADP + Orthophosphate + Succinyl-CoA (R00405, EC 6.2.1.5). Catalysed by succinyl-CoA synthetase alpha subunit: Spiaf_0131; succinyl-CoA synthetase beta subunit: Spiaf_0130.
(8) Succinyl-CoA <=> 2-Oxoglutarate. Reaction R01197. No gene is listed for this step.
(9) 2-Oxoglutarate <=> Isocitrate. Reaction R00267 (Spiaf_1226), as in step 3 of reaction sequence 4.
(10) Isocitrate => cis-Aconitate. Reaction R01900 (Spiaf_1738), as in step 2 of reaction sequence 4.
(11) cis-Aconitate => Citrate. Reaction R01325 (Spiaf_1738), as in step 2 of reaction sequence 4.
(12) Citrate => (3S)-Citryl-CoA. Reaction R01322. No gene is listed for this step.
(13) (3S)-Citryl-CoA => Oxaloacetate + Acetyl-CoA. Reaction R00354. No gene is listed for this step.

Reaction sequence 11 (genes listed for only part of it):
(1) Glycine + Lipoylprotein <=> [Protein]-S8-aminomethyldihydrolipoyllysine + CO2 (R03425, EC 1.4.4.2). Catalysed by glycine cleavage system P protein (glycine dehydrogenase): Spiaf_0481.
(2) [Protein]-S8-aminomethyldihydrolipoyllysine + Tetrahydrofolate => Dihydrolipoylprotein + 5,10-Methylenetetrahydrofolate + Ammonia. Reaction R04125. No gene is listed for this step.
(3) Dihydrolipoylprotein => Lipoylprotein. Dihydrolipoylprotein + NAD+ <=> Lipoylprotein + NADH + H+ (R03815, EC 1.8.1.4). Catalysed by dihydrolipoyl dehydrogenase: Spiaf_0773, Spiaf_1800.
(4) From the substrate of step 2: Glycine + Tetrahydrofolate => Ammonia + 5,10-Methylenetetrahydrofolate. Glycine + Tetrahydrofolate + NAD+ <=> 5,10-Methylenetetrahydrofolate + Ammonia + CO2 + NADH + H+ (R01221, EC 1.4.1.27). Catalysed by glycine cleavage system P protein (glycine dehydrogenase): Spiaf_0481; dihydrolipoyl dehydrogenase: Spiaf_0773, Spiaf_1800; glycine cleavage system H protein: Spiaf_0009.

Further reactions:
  Acetyl-CoA => Malonyl-CoA. ATP + Acetyl-CoA + HCO3- <=> ADP + Orthophosphate + Malonyl-CoA (R00742, EC 6.4.1.2). Catalysed by acetyl-CoA carboxylase, biotin carboxylase subunit: Spiaf_2213; acetyl-CoA carboxylase carboxyl transferase subunit alpha: Spiaf_2211; acetyl-CoA carboxylase carboxyl transferase subunit beta: Spiaf_2212; acetyl-CoA carboxylase biotin carboxyl carrier protein: Spiaf_2214.
  Acetoacetyl-CoA <=> Acetyl-CoA. 2 Acetyl-CoA <=> CoA + Acetoacetyl-CoA (R00238, EC 2.3.1.9). Catalysed by acetyl-CoA C-acetyltransferase: Spiaf_2588.
  D-Erythrose 4-phosphate + Glycerone phosphate => Sedoheptulose 1,7-bisphosphate. Sedoheptulose 1,7-bisphosphate <=> Glycerone phosphate + D-Erythrose 4-phosphate (R01829, EC 4.1.2.13). Catalysed by fructose-bisphosphate aldolase, class II: Spiaf_0622.
  Glycine => L-Serine. 5,10-Methylenetetrahydrofolate + Glycine + H2O <=> Tetrahydrofolate + L-Serine (R00945, EC 2.1.2.1). Catalysed by glycine hydroxymethyltransferase: Spiaf_2484.
  10-Formyltetrahydrofolate => 5,10-Methenyltetrahydrofolate. 5,10-Methenyltetrahydrofolate + H2O <=> 10-Formyltetrahydrofolate + H+ (R01655, EC 3.5.4.9). Catalysed by methylenetetrahydrofolate dehydrogenase (NADP+) / methenyltetrahydrofolate cyclohydrolase: Spiaf_1619.
  5,10-Methenyltetrahydrofolate => 5,10-Methylenetetrahydrofolate. 5,10-Methylenetetrahydrofolate + NADP+ <=> 5,10-Methenyltetrahydrofolate + NADPH (R01220, EC 1.5.1.5). Catalysed by methylenetetrahydrofolate dehydrogenase (NADP+) / methenyltetrahydrofolate cyclohydrolase: Spiaf_1619.
  2-Dehydro-3-deoxy-6-phospho-D-gluconate <=> D-Glyceraldehyde 3-phosphate + Pyruvate (R05605, EC 4.1.2.14). Catalysed by 2-dehydro-3-deoxyphosphogluconate aldolase / (4S)-4-hydroxy-2-oxoglutarate aldolase: Spiaf_1852.
  D-Ribose 5-phosphate <=> 5-Phospho-alpha-D-ribose 1-diphosphate. ATP + D-Ribose 5-phosphate <=> AMP + 5-Phospho-alpha-D-ribose 1-diphosphate (R01049, EC 2.7.6.1). Catalysed by ribose-phosphate pyrophosphokinase: Spiaf_1522.
  Crotonoyl-CoA => Butanoyl-CoA. Butanoyl-CoA + NAD+ <=> Crotonoyl-CoA + NADH + H+ (R01171, EC 1.3.1.44). Catalysed by enoyl-[acyl-carrier protein] reductase / trans-2-enoyl-CoA reductase (NAD+): Spiaf_1423.
  2-Oxoglutarate => Succinyl-CoA. 2-Oxoglutarate + CoA + NAD+ <=> Succinyl-CoA + CO2 + NADH + H+ (R08549, EC 1.2.1.105). Catalysed by dihydrolipoyl dehydrogenase: Spiaf_0773, Spiaf_1800.
  alpha-D-Glucose 6-phosphate <=> beta-D-Fructose 6-phosphate (R02740, EC 5.3.1.9). Catalysed by glucose-6-phosphate isomerase: Spiaf_0190.
  L-Serine => Ammonia + Pyruvate. L-Serine <=> Pyruvate + Ammonia (R00220, EC 4.3.1.19). Catalysed by threonine dehydratase: Spiaf_0713.
  D-Gluconic acid => 6-Phospho-D-gluconate. ATP + D-Gluconic acid <=> ADP + 6-Phospho-D-gluconate (R01737, EC 2.7.1.12). Catalysed by gluconokinase: Spiaf_2196.

Name of this pathway: Carbon metabolism - Spirochaeta africana
KEGG pathway sfc01200
Class: Pathway map

Carbon metabolism is the most basic aspect of life. This map presents an overall view of central carbon metabolism, where the number of carbons is shown for each compound denoted by a circle, excluding a cofactor (CoA, CoM, THF, or THMPT) that is replaced by an asterisk. The map contains carbon utilization pathways of glycolysis (map00010), pentose phosphate pathway (map00030), and citrate cycle (map00020), and six known carbon fixation pathways (map00710 and map00720) as well as some pathways of methane metabolism (map00680). The six carbon fixation pathways are: (1) reductive pentose phosphate cycle (Calvin cycle) in plants and cyanobacteria that perform oxygenic photosynthesis, (2) reductive citrate cycle in photosynthetic green sulfur bacteria and some chemolithoautotrophs, (3) 3-hydroxypropionate bi-cycle in photosynthetic green nonsulfur bacteria, two variants of 4-hydroxybutyrate pathways in Crenarchaeota called (4) hydroxypropionate-hydroxybutyrate cycle and (5) dicarboxylate-hydroxybutyrate cycle, and (6) reductive acetyl-CoA pathway in methanogenic bacteria.

Modules complete in this genome:
  Serine biosynthesis, glycerate-3P => serine (M00020)
  Cysteine biosynthesis, serine => cysteine (M00021)
  Citrate cycle, first carbon oxidation, oxaloacetate => 2-oxoglutarate (M00010)
  Glycolysis, core module involving three-carbon compounds (M00002)
  PRPP biosynthesis, ribose-5P => PRPP (M00005)
  Pentose phosphate pathway, oxidative phase, glucose-6P => ribulose-5P (M00006)
  Glycolysis (Embden-Meyerhof pathway), glucose => pyruvate (M00001)
  Phosphate acetyltransferase-acetate kinase pathway, acetyl-CoA => acetate (M00579)
  Pyruvate oxidation, pyruvate => acetyl-CoA (M00307)
  CAM (Crassulacean acid metabolism), light (M00169)
